Phenylalanine metabolism in Streptococcus mutans U138
Subsystem of AGORA2 Streptococcus mutans U138, a genome-scale metabolic model of Streptococcus mutans U138, version 2.01. It holds 12 reactions and 18 genes.

- D-Erythrose 4-phosphate + H2O + Phosphoenolpyruvate → 2-Dehydro-3-deoxy-D-arabino-heptonate 7-phosphate + phosphate in the cytosol. 3-deoxy-D-arabino-heptulosonate 7-phosphate synthetase (EC 4.1.2.15), no gene assigned.
- 2-Dehydro-3-deoxy-D-arabino-heptonate 7-phosphate → 3-Dehydroquinate + phosphate in the cytosol. 3-dehydroquinate synthase (EC 4.2.3.4), encoded by SMU60_RS08875 or WP_002270728.1.
- 3-Dehydroquinate → 3-Dehydroshikimate + H2O in the cytosol. 3-dehydroquinate dehydratase, irreversible (EC 4.2.1.10), encoded by SMU60_RS08885.
- 3-Dehydroshikimate + H+ + NADPH ⇌ NADP+ + Shikimate in the cytosol. shikimate dehydrogenase (EC 1.1.1.25), encoded by SMU60_RS08880 or WP_002271131.1.
- ATP + Shikimate → ADP + H+ + Shikimate 5-phosphate in the cytosol. shikimate kinase (EC 2.7.1.71), encoded by SMU60_RS08850 or I6L88_RS05300.
- Phosphoenolpyruvate + Shikimate 5-phosphate ⇌ 5-O-(1-Carboxyvinyl)-3-phosphoshikimate + phosphate in the cytosol. 3-phosphoshikimate 1-carboxyvinyltransferase (EC 2.5.1.19), encoded by SMU60_RS08855.
- 5-O-(1-Carboxyvinyl)-3-phosphoshikimate → chorismate + phosphate in the cytosol. chorismate synthase (EC 4.2.3.5), encoded by SMU60_RS08870 or WP_002264796.1.
- chorismate → Prephenate in the cytosol. chorismate mutase (EC 5.4.99.5), encoded by WP_002262050.1 or I6L88_RS03090.
- L-Arogenate + Oxaloacetate ⇌ L-aspartate + Prephenate in the cytosol. L-arogenate:2-oxoglutarate aminotransferase (EC 2.6.1.57), encoded by SMU60_RS00810.
- H+ + Prephenate → CO2 + H2O + keto-phenylpyruvate in the cytosol. prephenate dehydratase (EC 4.2.1.51), encoded by SMU60_RS08845 or WP_002282827.1.
- 2-Oxoglutarate + L-phenylalanine ⇌ L-glutamate + keto-phenylpyruvate in the cytosol. Phenylalanine Transaminase (EC 2.6.1.1, 2.6.1.42, 2.6.1.5, 2.6.1.57, 2.6.1.58, 2.6.1.9), encoded by SMU60_RS00810 or (SMU60_RS08025 and unknown gene).
- H+ + L-phenylalanine → CO2 + 2-phenylethanamine in the cytosol. L-Phenylalanine Carboxy-Lyase (EC 4.1.1.28, 4.1.1.53), encoded by SMU60_RS01305 or ppc.